Path2Models BMID000000142112: Pyrimidine metabolism
Organism: Geitlerinema sp. PCC 7407
38 reactions and 38 genes.
The model assigns no subsystems; reactions are grouped by the KEGG pathway of their KEGG reaction, so a group may be only a fragment of its pathway. Arrows are two-way because the pipeline did not curate directions.

1. ATP:UMP phosphotransferase, EC 2.7.4.14, 2.7.4.22, 2.7.4.25, 2.7.4.4
   UDP + ADP ⇌ ATP + UMP(2-)  (intracellular)
   Genes: GEI7407_3440 or GEI7407_2826

2. UMP:diphosphate phospho-alpha-D-ribosyltransferase, EC 2.4.2.9
   uracil + 5-phosphoribosyl diphosphate ⇌ diphosphate(3-) + UMP(2-)  (intracellular)
   Genes: GEI7407_0110 or GEI7407_3164

3. Orotidine-5'-phosphate:diphosphate phospho-alpha-D-ribosyl-transferase, EC 2.4.2.10
   orotate + 5-phosphoribosyl diphosphate ⇌ diphosphate(3-) + orotidine 5'-phosphate(3-)  (intracellular)
   Genes: GEI7407_3123

4. orotidine-5'-phosphate carboxy-lyase (UMP-forming), EC 4.1.1.23
   H(+) + orotidine 5'-phosphate(3-) ⇌ CO(2) + UMP(2-)  (intracellular)
   Genes: GEI7407_3717

5. Uridine 5'-monophosphate phosphohydrolase, EC 3.1.3.1, 3.1.3.2, 3.1.3.25, 3.1.3.31, 3.1.3.5, 3.1.4.16
   H2O + UMP(2-) ⇌ uridine + phosphate  (intracellular)
   Genes: GEI7407_3179 or GEI7407_3612

6. Uridine triphosphate pyrophosphohydrolase, EC 3.1.3.31, 3.1.4.1, 3.6.1.19, 3.6.1.23, 3.6.1.8, 3.6.1.9
   H(+) + diphosphate(3-) + UMP(2-) ⇌ UTP (3-) + H2O  (intracellular)
   Genes: GEI7407_1646 or GEI7407_2371

7. UTP:RNA uridylyltransferase, EC 2.7.7.48, 2.7.7.52, 2.7.7.6
   diphosphate(3-) + A 3'-phosphopolynucleotide ⇌ UTP (3-) + A 3'-phosphopolynucleotide  (intracellular)
   Genes: GEI7407_0805 or GEI7407_1357 or GEI7407_2909 or GEI7407_2910 or GEI7407_2911

8. polyribonucleotide:phosphate uridylyltransferase, EC 2.7.7.8
   UDP + A 3'-phosphopolynucleotide ⇌ A 3'-phosphopolynucleotide + phosphate  (intracellular)
   Genes: GEI7407_2918

9. CTP:RNA cytidylyltransferase (DNA-directed), EC 2.7.7.48, 2.7.7.6
   A 3'-phosphopolynucleotide + CTP(3-) ⇌ diphosphate(3-) + A 3'-phosphopolynucleotide  (intracellular)
   Genes: GEI7407_0805 or GEI7407_1357 or GEI7407_2909 or GEI7407_2910 or GEI7407_2911

10. polyribonucleotide:phosphate cytidylyltransferase, EC 2.7.7.8
   CDP + A 3'-phosphopolynucleotide ⇌ A 3'-phosphopolynucleotide + phosphate  (intracellular)
   Genes: GEI7407_2918

11. Deoxycytidine triphosphate:DNA deoxynucleotidyltransferase (DNA-directed), EC 2.7.7.7
   diphosphate(3-) + DNA ⇌ dCTP(3-) + DNA  (intracellular)
   Genes: GEI7407_0146 or GEI7407_0360 or GEI7407_0362 or GEI7407_0675 or GEI7407_1467 or GEI7407_1968 or GEI7407_2517 or GEI7407_2739

12. ATP:dCDP phosphotransferase, EC 2.7.4.6
   H(+) + ATP + dCDP ⇌ dCTP(3-) + ADP  (intracellular)
   Genes: GEI7407_3012

13. dCTP aminohydrolase, EC 3.5.4.13, 3.5.4.14
   H(+) + H2O + dCTP(3-) ⇌ NH4(+) + dUTP(3-)  (intracellular)
   Genes: GEI7407_3801

14. dUTP nucleotidohydrolase, EC 3.6.1.19, 3.6.1.23
   H2O + dUTP(3-) ⇌ H(+) + diphosphate(3-) + dUMP  (intracellular)
   Genes: GEI7407_3800 or GEI7407_1646 or GEI7407_2371

15. 5,10-methylenetetrahydrofolate,NADPH:dUMP C-methyltransferase, EC 2.1.1.148
   H(+) + (6R)-5,10-methylenetetrahydrofolate + dUMP + NADPH ⇌ dTMP + NADP(+) + (6S)-5,6,7,8-tetrahydrofolate  (intracellular)
   Genes: GEI7407_1669

16. ATP:dTMP phosphotransferase, EC 2.7.4.12, 2.7.4.9
   dTDP + ADP ⇌ dTMP + ATP  (intracellular)
   Genes: GEI7407_2740

17. Thymidylate 5'-phosphohydrolase, EC 3.1.3.35, 3.1.3.5
   H2O + dTMP ⇌ thymidine + phosphate  (intracellular)
   Genes: GEI7407_3179 or GEI7407_3612

18. NADPH:oxidized-thioredoxin oxidoreductase, EC 1.6.4.5, 1.8.1.9
   H(+) + thioredoxin disulfide + NADPH ⇌ thioredoxin + NADP(+)  (intracellular)
   Genes: GEI7407_1363

19. ATP:dUMP phosphotransferase, EC 2.7.4.14, 2.7.4.22, 2.7.4.25, 2.7.4.4, 2.7.4.9, 2.7.4.-
   dUDP + ADP ⇌ dUMP + ATP  (intracellular)
   Genes: GEI7407_2740

20. deoxythymidine triphosphate:DNA deoxynucleotidyltransferase (DNA-directed), EC 2.7.7.7
   diphosphate(3-) + DNA ⇌ dTTP(3-) + DNA  (intracellular)
   Genes: GEI7407_0146 or GEI7407_0360 or GEI7407_0362 or GEI7407_0675 or GEI7407_1467 or GEI7407_1968 or GEI7407_2517 or GEI7407_2739

21. ATP:dTDP phosphotransferase, EC 2.7.4.6
   H(+) + dTDP + ATP ⇌ dTTP(3-) + ADP  (intracellular)
   Genes: GEI7407_3012

22. ATP:dUDP phosphotransferase, EC 2.7.4.6
   H(+) + ATP + dUDP ⇌ dUTP(3-) + ADP  (intracellular)
   Genes: GEI7407_3012

23. CTP aminohydrolase, EC 3.5.4.13
   H(+) + H2O + CTP(3-) ⇌ UTP (3-) + NH4(+)  (intracellular)
   Genes: GEI7407_3801

24. UTP:ammonia ligase (ADP-forming), EC 6.3.4.2
   2 H(+) + CTP(3-) + ADP + phosphate ⇌ UTP (3-) + NH4(+) + ATP  (intracellular)
   Genes: GEI7407_2730

25. ATP:UDP phosphotransferase, EC 2.7.4.6
   H(+) + UDP + ATP ⇌ UTP (3-) + ADP  (intracellular)
   Genes: GEI7407_3012

26. UTP:L-glutamine amido-ligase (ADP-forming), EC 6.3.4.2
   2 H(+) + CTP(3-) + ADP + L-glutamate + phosphate ⇌ UTP (3-) + H2O + ATP + L-glutamine zwitterion  (intracellular)
   Genes: GEI7407_2730

27. hydrogen-carbonate:L-glutamine amido-ligase (ADP-forming, carbamate-phosphorylating), EC 6.3.5.5
   H2O + 2 ATP + L-glutamine zwitterion + bicarbonate ⇌ 2 H(+) + carbamoyl phosphate(2-) + 2 ADP + L-glutamate + phosphate  (intracellular)
   Genes: GEI7407_2763 or GEI7407_3790

28. carbamoyl-phosphate:L-aspartate carbamoyltransferase, EC 2.1.3.2
   H(+) + N-carbamoyl-L-aspartate(2-) + phosphate ⇌ carbamoyl phosphate(2-) + L-aspartate(1-)  (intracellular)
   Genes: GEI7407_1523

29. (S)-dihydroorotate:fumarate oxidoreductase, EC 1.3.98.1
   orotate + succinate(2-) ⇌ (S)-dihydroorotate + fumarate(2-)  (intracellular)
   Genes: GEI7407_1922 or GEI7407_2543

30. (S)-dihydroorotate amidohydrolase, EC 3.5.2.3
   H2O + (S)-dihydroorotate ⇌ H(+) + N-carbamoyl-L-aspartate(2-)  (intracellular)
   Genes: GEI7407_1415 or GEI7407_2749

31. (S)-dihydroorotate:quinone oxidoreductase, EC 1.3.5.2
   orotate + a quinol ⇌ a quinone + (S)-dihydroorotate  (intracellular)
   Genes: GEI7407_1922 or GEI7407_2543

32. (S)-dihydroorotate:NAD+ oxidoreductase, EC 1.3.1.14, 1.3.3.2, 1.3.99.11
   H(+) + NADH(2-) + orotate ⇌ (S)-dihydroorotate + NAD(+)  (intracellular)
   Genes: GEI7407_1922 or GEI7407_2543

33. ATP:CDP phosphotransferase, EC 2.7.4.3, 2.7.4.6
   H(+) + CDP + ATP ⇌ CTP(3-) + ADP  (intracellular)
   Genes: GEI7407_3012

34. ATP:CMP phosphotransferase, EC 2.7.4.14, 2.7.4.25, 2.7.4.3
   CDP + ADP ⇌ ATP + CMP  (intracellular)
   Genes: GEI7407_2826

35. Cytidine-5'-monophosphate phosphohydrolase, EC 3.1.3.1, 3.1.3.2, 3.1.3.5
   H2O + CMP ⇌ cytidine + phosphate  (intracellular)
   Genes: GEI7407_3179 or GEI7407_3612

36. ATP:dCMP phosphotransferase, EC 2.7.4.14, 2.7.4.25, 2.7.4.-
   dCDP + ADP ⇌ dCMP(2-) + ATP  (intracellular)
   Genes: GEI7407_2826

37. 2'-Deoxycytidine 5'-monophosphate phosphohydrolase, EC 3.1.3.-, 3.1.3.5
   H2O + dCMP(2-) ⇌ 2'-deoxycytidine + phosphate  (intracellular)
   Genes: GEI7407_3179 or GEI7407_3612

38. dCDP nucleotidohydrolase, EC 3.6.1.12, 3.6.1.15, 3.6.1.19, 3.6.1.6, 3.6.1.9
   H2O + dCDP ⇌ H(+) + dCMP(2-) + phosphate  (intracellular)
   Genes: GEI7407_2826

Genes: GEI7407_3440, GEI7407_2826, GEI7407_1669, GEI7407_2763, GEI7407_3790, GEI7407_1523, GEI7407_1415, GEI7407_2749, GEI7407_1922, GEI7407_2543, GEI7407_3123, GEI7407_2918, GEI7407_0805, GEI7407_1357, GEI7407_2909, GEI7407_2910, GEI7407_2911, GEI7407_3012, GEI7407_3801, GEI7407_2730, GEI7407_0110, GEI7407_3164, GEI7407_3179, GEI7407_3612, GEI7407_1363, GEI7407_0146, GEI7407_0360, GEI7407_0362, GEI7407_0675, GEI7407_1467, GEI7407_1968, GEI7407_2517, GEI7407_2739, GEI7407_3800, GEI7407_1646, GEI7407_2371, GEI7407_2740, GEI7407_3717